Unassigned in Blautia nov ERR1022424
Subsystem of AGORA2 Blautia nov ERR1022424, a genome-scale metabolic model of Blautia nov ERR1022424, version 2.01. It holds 4 reactions and 7 genes.

1. Oxaloacetate Decarboxylase (OAADC), EC 1.1.1.38, 1.1.1.40, 4.1.1.-, 4.1.1.3
   H+ + Oxaloacetate → CO2 + Pyruvate  (cytosol)
   Genes: ERR1022424.contigs.RAST.CDS.4306 or (ERR1022424.contigs.RAST.CDS.699 or ERR1022424.contigs.RAST.CDS.4307)
   KEGG R00219; MetaNetX MNXR102097

2. ATP:(R)-Glycerate 3-Phosphotransferase Ec:2.7.1.31 (r0339)
   ATP + D-glycerate → 3-Phospho-D-glycerate + ADP + H+  (cytosol)
   Genes: ERR1022424.contigs.RAST.CDS.1802 or ERR1022424.contigs.RAST.CDS.1838 or ERR1022424.contigs.RAST.CDS.1837
   MetaNetX MNXR2756

3. Isocitrate:NADP+ Oxidoreductase (Decarboxylating) Ec:1.1.1.42 (r0422)
   Isocitrate + NADP+ ⇌ oxalatosuccinate(3-) + H+ + NADPH  (cytosol)
   Genes: ERR1022424.contigs.RAST.CDS.3434
   KEGG R01899; MetaNetX MNXR105340

4. Oxalosuccinate:NADP+ Oxidoreductase (Decarboxylating) Ec:1.1.1.42 (r0082)
   oxalatosuccinate(3-) + H+ → 2-Oxoglutarate + CO2  (cytosol)
   Genes: ERR1022424.contigs.RAST.CDS.3434
   KEGG R00268; MetaNetX MNXR105305